2-Oxocarboxylic acid metabolism - Mesorhizobium sp. AaZ16
KEGG pathway meaa01210
Organism: Mesorhizobium sp. AaZ16 (Prokaryotes > Bacteria > Alphaproteobacteria > Mesorhizobium)
Derived from the reference map by orthology, which does not show that the pathway is active here.
Class: Pathway map

2-Oxocarboxylic acids, also called 2-oxo acids and alpha-keto acids, are the most elementary set of metabolites that includes pyruvate (2-oxopropanoate), 2-oxobutanoate, oxaloacetate (2-oxosuccinate) and 2-oxoglutarate. This diagram illustrates the architecture of chain extension and modification reaction modules for 2-oxocarboxylic acids. The chain extension module RM001 is a tricarboxylic pathway where acetyl-CoA derived carbon is used to extend the chain length by one. The chain modification modules RM002 (including RM032) and RM033, together with a reductive amination step (RC00006 or RC00036), generate basic and branched-chain amino acids, respectively. The modification module RM030 is used in the biosynthesis of glucosinolates, a class of plant secondary metabolites, for conversion to oxime followed by addition of thio-glucose moiety. Furthermore, the chain extension from 2-oxoadipate to 2-oxosuberate is followed by coenzyme B biosynthesis in methonogenic archaea.

## Valine/isoleucine biosynthesis, pyruvate => valine / 2-oxobutanoate => isoleucine (module M00019, complete in this genome)
Step 1: Pyruvate => (S)-2-Acetolactate. (S)-2-Acetolactate + CO2 <=> 2 Pyruvate (R00226, EC 2.2.1.6). Catalysed by acetolactate synthase I/II/III large subunit: ACG873_15350, ACG873_16965; acetolactate synthase I/III small subunit: ilvN (ACG873_15345).
Step 2: (S)-2-Acetolactate <=> 3-Hydroxy-3-methyl-2-oxobutanoic acid (R05071, EC 1.1.1.86). Catalysed by ketol-acid reductoisomerase: ilvC (ACG873_15245).
Step 3: 3-Hydroxy-3-methyl-2-oxobutanoic acid => (R)-2,3-Dihydroxy-3-methylbutanoate. (R)-2,3-Dihydroxy-3-methylbutanoate + NADP+ <=> 3-Hydroxy-3-methyl-2-oxobutanoic acid + NADPH + H+ (R04440, EC 1.1.1.86). Catalysed by ketol-acid reductoisomerase: ilvC.
  Alternative to steps 2-3: (S)-2-Acetolactate => (R)-2,3-Dihydroxy-3-methylbutanoate. (R)-2,3-Dihydroxy-3-methylbutanoate + NADP+ <=> (S)-2-Acetolactate + NADPH + H+ (R04439, EC 1.1.1.86). Catalysed by ketol-acid reductoisomerase: ilvC.
Step 4: (R)-2,3-Dihydroxy-3-methylbutanoate => 3-Methyl-2-oxobutanoic acid. (R)-2,3-Dihydroxy-3-methylbutanoate <=> 3-Methyl-2-oxobutanoic acid + H2O (R04441, EC 4.2.1.9). Catalysed by dihydroxy-acid dehydratase: ilvD (ACG873_16170).
Step 5: 3-Methyl-2-oxobutanoic acid <=> L-Valine. L-Valine + 2-Oxoglutarate <=> 3-Methyl-2-oxobutanoic acid + L-Glutamate (R01214, EC 2.6.1.42). Catalysed by branched-chain amino acid aminotransferase: ACG873_05760, ACG873_18215.
Step 6: New starting compound: 2-Oxobutanoate => (S)-2-Aceto-2-hydroxybutanoate. Pyruvate + 2-Oxobutanoate <=> (S)-2-Aceto-2-hydroxybutanoate + CO2 (R08648, EC 2.2.1.6). Catalysed by acetolactate synthase I/II/III large subunit: ACG873_15350, ACG873_16965; acetolactate synthase I/III small subunit: ilvN.
Step 7: (S)-2-Aceto-2-hydroxybutanoate <=> (R)-3-Hydroxy-3-methyl-2-oxopentanoate (R05069, EC 1.1.1.86). Catalysed by ketol-acid reductoisomerase: ilvC.
Step 8: (R)-3-Hydroxy-3-methyl-2-oxopentanoate => (R)-2,3-Dihydroxy-3-methylpentanoate. (R)-2,3-Dihydroxy-3-methylpentanoate + NADP+ <=> (R)-3-Hydroxy-3-methyl-2-oxopentanoate + NADPH + H+ (R05068, EC 1.1.1.86). Catalysed by ketol-acid reductoisomerase: ilvC.
Step 9: (R)-2,3-Dihydroxy-3-methylpentanoate => (S)-3-Methyl-2-oxopentanoic acid. (R)-2,3-Dihydroxy-3-methylpentanoate <=> (S)-3-Methyl-2-oxopentanoic acid + H2O (R05070, EC 4.2.1.9). Catalysed by dihydroxy-acid dehydratase: ilvD.
Step 10: (S)-3-Methyl-2-oxopentanoic acid <=> L-Isoleucine. L-Isoleucine + 2-Oxoglutarate <=> (S)-3-Methyl-2-oxopentanoic acid + L-Glutamate (R02199, EC 2.6.1.42). Catalysed by branched-chain amino acid aminotransferase: ACG873_05760, ACG873_18215.

## Ornithine biosynthesis, glutamate => ornithine (module M00028, complete in this genome)
Step 1: L-Glutamate => N-Acetyl-L-glutamate. Acetyl-CoA + L-Glutamate <=> CoA + N-Acetyl-L-glutamate (R00259, EC 2.3.1.1). Catalysed by glutamate N-acetyltransferase / amino-acid N-acetyltransferase: argJ (ACG873_20420).
Step 2: N-Acetyl-L-glutamate => N-Acetyl-L-glutamate 5-phosphate. ATP + N-Acetyl-L-glutamate <=> ADP + N-Acetyl-L-glutamate 5-phosphate (R02649, EC 2.7.2.8). Catalysed by acetylglutamate kinase: argB (ACG873_28600).
Step 3: N-Acetyl-L-glutamate 5-phosphate => N-Acetyl-L-glutamate 5-semialdehyde. N-Acetyl-L-glutamate 5-semialdehyde + Orthophosphate + NADP+ <=> N-Acetyl-L-glutamate 5-phosphate + NADPH + H+ (R03443, EC 1.2.1.38). Catalysed by N-acetyl-gamma-glutamyl-phosphate reductase: argC (ACG873_12250).
Step 4: N-Acetyl-L-glutamate 5-semialdehyde => N-Acetylornithine. N-Acetylornithine + 2-Oxoglutarate <=> N-Acetyl-L-glutamate 5-semialdehyde + L-Glutamate (R02283, EC 2.6.1.11). Catalysed by acetylornithine/N-succinyldiaminopimelate aminotransferase: ACG873_29630.
Step 5: N-Acetylornithine => L-Ornithine. N-Acetylornithine + H2O <=> Acetate + L-Ornithine (R00669, EC 3.5.1.16). Catalysed by acetylornithine deacetylase: argE (ACG873_03420), argE (ACG873_17280). Alternatively: N-Acetylornithine + L-Glutamate <=> L-Ornithine + N-Acetyl-L-glutamate (R02282, EC 2.3.1.35). Catalysed by glutamate N-acetyltransferase / amino-acid N-acetyltransferase: argJ.

## Leucine biosynthesis, 2-oxoisovalerate => 2-oxoisocaproate (module M00432, complete in this genome)
Step 1: 3-Methyl-2-oxobutanoic acid + Acetyl-CoA => alpha-Isopropylmalate. alpha-Isopropylmalate + CoA <=> Acetyl-CoA + 3-Methyl-2-oxobutanoic acid + H2O (R01213, EC 2.3.3.13). Catalysed by 2-isopropylmalate synthase: cimA (ACG873_06775).
Step 2: alpha-Isopropylmalate => (2R,3S)-3-Isopropylmalate. alpha-Isopropylmalate <=> 2-Isopropylmaleate + H2O (R03968, EC 4.2.1.33). Catalysed by 3-isopropylmalate/(R)-2-methylmalate dehydratase large subunit: leuC (ACG873_23570); 3-isopropylmalate/(R)-2-methylmalate dehydratase small subunit: leuD (ACG873_23990). Then: (2R,3S)-3-Isopropylmalate <=> 2-Isopropylmaleate + H2O (R04001, EC 4.2.1.33). Catalysed by 3-isopropylmalate/(R)-2-methylmalate dehydratase large subunit: leuC; 3-isopropylmalate/(R)-2-methylmalate dehydratase small subunit: leuD.
Step 3: (2R,3S)-3-Isopropylmalate => 4-Methyl-2-oxopentanoate. (2R,3S)-3-Isopropylmalate + NAD+ <=> (2S)-2-Isopropyl-3-oxosuccinate + NADH + H+ (R04426, EC 1.1.1.85). Catalysed by 3-isopropylmalate dehydrogenase: leuB (ACG873_24010). Then: 4-Methyl-2-oxopentanoate + CO2 <=> (2S)-2-Isopropyl-3-oxosuccinate (R01652). Non-enzymatic.

## Citrate cycle, first carbon oxidation, oxaloacetate => 2-oxoglutarate (module M00010, partly present)
Step 1: Oxaloacetate + Acetyl-CoA => Citrate. Citrate + CoA <=> Acetyl-CoA + H2O + Oxaloacetate (R00351, EC 2.3.3.1). Catalysed by citrate synthase: gltA (ACG873_11195), ACG873_27080.
Step 2: Citrate => Isocitrate. Reaction R01325 then R01900 or R01324. No gene is listed for this step.
Step 3: Isocitrate => 2-Oxoglutarate. Isocitrate + NADP+ <=> Oxalosuccinate + NADPH + H+ (R01899, EC 1.1.1.42). Catalysed by isocitrate dehydrogenase: ACG873_12615. Then: Oxalosuccinate <=> 2-Oxoglutarate + CO2 (R00268, EC 1.1.1.42). Catalysed by isocitrate dehydrogenase: ACG873_12615. Alternatively: Isocitrate + NADP+ <=> 2-Oxoglutarate + CO2 + NADPH + H+ (R00267, EC 1.1.1.42). Catalysed by isocitrate dehydrogenase: ACG873_12615.

## Isoleucine biosynthesis, pyruvate => 2-oxobutanoate (module M00535, partly present)
Step 1: Pyruvate => (R)-2-Methylmalate. Reaction R07399. No gene is listed for this step.
Step 2: (R)-2-Methylmalate => 2-Methylmaleate. (R)-2-Methylmalate <=> 2-Methylmaleate + H2O (R03896, EC 4.2.1.35). Catalysed by 3-isopropylmalate/(R)-2-methylmalate dehydratase large subunit: leuC; 3-isopropylmalate/(R)-2-methylmalate dehydratase small subunit: leuD.
Step 3: 2-Methylmaleate => D-erythro-3-Methylmalate. 2-Methylmaleate + H2O <=> D-erythro-3-Methylmalate (R03898, EC 4.2.1.35). Catalysed by 3-isopropylmalate/(R)-2-methylmalate dehydratase large subunit: leuC; 3-isopropylmalate/(R)-2-methylmalate dehydratase small subunit: leuD.
Step 4: D-erythro-3-Methylmalate => 2-Oxobutanoate. 2-Oxobutanoate + CO2 + NADH + H+ <=> D-erythro-3-Methylmalate + NAD+ (R00994, EC 1.1.1.85). Catalysed by 3-isopropylmalate dehydrogenase: leuB.

## Further reactions
  L-Aspartate => 4-Phospho-L-aspartate. ATP + L-Aspartate <=> ADP + 4-Phospho-L-aspartate (R00480, EC 2.7.2.4). Catalysed by aspartate kinase: ACG873_20320.
  4-Phospho-L-aspartate => L-Aspartate 4-semialdehyde. L-Aspartate 4-semialdehyde + Orthophosphate + NADP+ <=> 4-Phospho-L-aspartate + NADPH + H+ (R02291, EC 1.2.1.11). Catalysed by aspartate-semialdehyde dehydrogenase: ACG873_24025.
  Links 2-Oxoglutarate + L-Phenylalanine and L-Glutamate + Phenylpyruvate. L-Phenylalanine + 2-Oxoglutarate <=> Phenylpyruvate + L-Glutamate (R00694, EC 2.6.1.1). Catalysed by aspartate aminotransferase: ACG873_17950.
  Links 2-Oxoglutarate + L-Tyrosine and L-Glutamate + 3-(4-Hydroxyphenyl)pyruvate. L-Tyrosine + 2-Oxoglutarate <=> 3-(4-Hydroxyphenyl)pyruvate + L-Glutamate (R00734, EC 2.6.1.1). Catalysed by aspartate aminotransferase: ACG873_17950.
  2-Oxoglutarate => Succinyl-CoA. 2-Oxoglutarate + CoA + NAD+ <=> Succinyl-CoA + CO2 + NADH + H+ (R08549, EC 1.2.1.105). Catalysed by 2-oxoglutarate dehydrogenase E1 component: ACG873_23680; dihydrolipoyl dehydrogenase: lpdA (ACG873_10780), lpdA (ACG873_23660); 2-oxoglutarate dehydrogenase E2 component (dihydrolipoamide succinyltransferase): odhB (ACG873_23675).
  2-Oxoadipate => Glutaryl-CoA. 2-Oxoadipate + CoA + NAD+ <=> Glutaryl-CoA + CO2 + NADH + H+ (R01933, EC 1.2.1.-). Catalysed by dihydrolipoyl dehydrogenase: lpdA; 2-oxoglutarate dehydrogenase E2 component (dihydrolipoamide succinyltransferase): odhB.
  2-Oxoadipate <=> L-2-Aminoadipate. L-2-Aminoadipate + 2-Oxoglutarate <=> 2-Oxoadipate + L-Glutamate (R01939, EC 2.6.1.39). Catalysed by 2-aminoadipate transaminase: ACG873_03410, ACG873_03485.
  Pyruvate => Acetyl-CoA. Pyruvate + CoA + NAD+ <=> Acetyl-CoA + CO2 + NADH + H+ (R00209, EC 1.2.1.104). Catalysed by pyruvate dehydrogenase E1 component subunit alpha: pdhA (ACG873_10755); pyruvate dehydrogenase E1 component subunit beta: ACG873_10760; dihydrolipoyl dehydrogenase: lpdA; pyruvate dehydrogenase E2 component (dihydrolipoyllysine-residue acetyltransferase): ACG873_04825, ACG873_10770.
  3-Methyl-2-oxobutanoic acid => 2-Methylpropanoyl-CoA. 3-Methyl-2-oxobutanoic acid + CoA + NAD+ <=> 2-Methylpropanoyl-CoA + CO2 + NADH + H+ (R01210, EC 1.2.1.25). Catalysed by 2-oxoisovalerate dehydrogenase E1 component subunit alpha: ACG873_16100; 2-oxoisovalerate dehydrogenase E1 component subunit beta: ACG873_16105; dihydrolipoyl dehydrogenase: lpdA; 2-oxoisovalerate dehydrogenase E2 component (dihydrolipoyl transacylase): ACG873_16110.
  2-Oxobutanoate <=> (S)-2-Aminobutanoate. (S)-2-Aminobutanoate + 2-Oxoglutarate <=> 2-Oxobutanoate + L-Glutamate (R10991, EC 2.6.1.42). Catalysed by branched-chain amino acid aminotransferase: ACG873_05760, ACG873_18215.
  (S)-3-Methyl-2-oxopentanoic acid => (S)-2-Methylbutanoyl-CoA. (S)-3-Methyl-2-oxopentanoic acid + CoA + NAD+ <=> (S)-2-Methylbutanoyl-CoA + CO2 + NADH + H+ (R03171, EC 1.2.1.25). Catalysed by 2-oxoisovalerate dehydrogenase E1 component subunit alpha: ACG873_16100; 2-oxoisovalerate dehydrogenase E1 component subunit beta: ACG873_16105; dihydrolipoyl dehydrogenase: lpdA; 2-oxoisovalerate dehydrogenase E2 component (dihydrolipoyl transacylase): ACG873_16110.
  Oxaloacetate <=> L-Aspartate. L-Aspartate + 2-Oxoglutarate <=> Oxaloacetate + L-Glutamate (R00355, EC 2.6.1.1). Catalysed by aspartate aminotransferase: ACG873_17950.
  alpha-Isopropylmalate => (2R,3S)-3-Isopropylmalate. (2R,3S)-3-Isopropylmalate <=> alpha-Isopropylmalate (R10170, EC 4.2.1.33). Catalysed by 3-isopropylmalate/(R)-2-methylmalate dehydratase large subunit: leuC; 3-isopropylmalate/(R)-2-methylmalate dehydratase small subunit: leuD.
  (2R,3S)-3-Isopropylmalate => 4-Methyl-2-oxopentanoate. (2R,3S)-3-Isopropylmalate + NAD+ <=> 4-Methyl-2-oxopentanoate + CO2 + NADH + H+ (R10052, EC 1.1.1.85). Catalysed by 3-isopropylmalate dehydrogenase: leuB.
  4-Methyl-2-oxopentanoate <=> L-Leucine. L-Leucine + 2-Oxoglutarate <=> 4-Methyl-2-oxopentanoate + L-Glutamate (R01090, EC 2.6.1.42). Catalysed by branched-chain amino acid aminotransferase: ACG873_05760, ACG873_18215.
  4-Methyl-2-oxopentanoate => 3-Methylbutanoyl-CoA. 4-Methyl-2-oxopentanoate + CoA + NAD+ <=> 3-Methylbutanoyl-CoA + CO2 + NADH + H+ (R01651, EC 1.2.1.25). Catalysed by 2-oxoisovalerate dehydrogenase E1 component subunit alpha: ACG873_16100; 2-oxoisovalerate dehydrogenase E1 component subunit beta: ACG873_16105; dihydrolipoyl dehydrogenase: lpdA; 2-oxoisovalerate dehydrogenase E2 component (dihydrolipoyl transacylase): ACG873_16110.
  L-Alanine <=> Pyruvate. L-Alanine + Glyoxylate <=> Pyruvate + Glycine (R00369, EC 2.6.1.44, 2.6.1.-). Catalysed by alanine-glyoxylate transaminase / serine-glyoxylate transaminase / serine-pyruvate transaminase: ACG873_00695; 2-aminoadipate transaminase: ACG873_03410, ACG873_03485.
  2-(2'-Methylthio)ethylmalic acid <=> 3-(2'-Methylthio)ethylmalic acid (R08620, EC 4.2.1.170). Catalysed by 3-isopropylmalate/(R)-2-methylmalate dehydratase large subunit: leuC.
  Links 2-Oxo-5-methylthiopentanoic acid and Homomethionine. 2-Oxo-5-methylthiopentanoic acid + L-Amino acid <=> Homomethionine + 2-Oxo acid (R08622, EC 2.6.1.-). Catalysed by branched-chain amino acid aminotransferase: ACG873_05760, ACG873_18215.
  2-(3'-Methylthio)propylmalic acid <=> 3-(3'-Methylthio)propylmalic acid (R08624, EC 4.2.1.170). Catalysed by 3-isopropylmalate/(R)-2-methylmalate dehydratase large subunit: leuC.
  Links 2-Oxo-6-methylthiohexanoic acid and Dihomomethionine. 2-Oxo-6-methylthiohexanoic acid + L-Amino acid <=> Dihomomethionine + 2-Oxo acid (R08626, EC 2.6.1.-). Catalysed by branched-chain amino acid aminotransferase: ACG873_05760, ACG873_18215.
  2-(4'-Methylthio)butylmalic acid <=> 3-(4'-Methylthio)butylmalic acid (R08628, EC 4.2.1.170). Catalysed by 3-isopropylmalate/(R)-2-methylmalate dehydratase large subunit: leuC.
  2-(5'-Methylthio)pentylmalic acid <=> 3-(5'-Methylthio)pentylmalic acid (R08634, EC 4.2.1.170). Catalysed by 3-isopropylmalate/(R)-2-methylmalate dehydratase large subunit: leuC.
  2-(6'-Methylthio)hexylmalic acid <=> 3-(6'-Methylthio)hexylmalic acid (R08641, EC 4.2.1.170). Catalysed by 3-isopropylmalate/(R)-2-methylmalate dehydratase large subunit: leuC.
  2-(7'-Methylthio)heptylmalic acid <=> 3-(7'-Methylthio)heptylmalic acid (R08645, EC 4.2.1.170). Catalysed by 3-isopropylmalate/(R)-2-methylmalate dehydratase large subunit: leuC.

## Modules complete in this genome
  Valine/isoleucine biosynthesis, pyruvate => valine / 2-oxobutanoate => isoleucine (M00019)
  Ornithine biosynthesis, glutamate => ornithine (M00028)
  Citrate cycle, second carbon oxidation, 2-oxoglutarate => oxaloacetate (M00011)
  Leucine biosynthesis, 2-oxoisovalerate => 2-oxoisocaproate (M00432)
  Pyruvate oxidation, pyruvate => acetyl-CoA (M00307)
